Transport, solvent extrusion in an organism or community that the file does not name
Subsystem of SRR9206479.asm1 (Gibbons-Lab/2021_microbiome_course_data), a genome-scale metabolic model of an organism or community that the file does not name. It holds 16 reactions and 7 genes.
The model file names no subsystems; reactions are grouped by the subsystem or pathway that their identifiers have in BiGG, VMH, KEGG or MetaCyc, so a group may be only a fragment of its pathway.

reaction | equation | compartment | EC | gene rule | PMID
Ampicilin  transport out via proton antiport TtgABC system  cytoplasmexternal | Ampicillin [cytosol] + H+ [periplasm] -> Ampicillin [extracellular space] + H+ [cytosol] | several | - | k141_58_28 or (k141_31_120 and k141_45_71 and k141_47_45) | -
Ampicilin  transport out via proton antiport TtgABC system  periplasmexternal | Ampicillin [periplasm] + H+ [periplasm] -> Ampicillin [extracellular space] + H+ [cytosol] | several | - | k141_58_28 or (k141_31_120 and k141_45_71 and k141_47_45) | -
Chloramphenicol extrusion | Chloramphenicol [cytosol] + H+ [periplasm] -> Chloramphenicol [extracellular space] + H+ [cytosol] | several | - | k141_58_28 or (k141_31_120 and k141_45_71 and k141_47_45) | -
Chloramphenicol extrusion via ABC system | ATP [cytosol] + Chloramphenicol [cytosol] + H2O [cytosol] -> ADP [cytosol] + Chloramphenicol [extracellular space] + H+ [cytosol] + Phosphate [cytosol] | several | - | k141_43_62 | -
Formaldehyde extrusion pump | Formaldehyde [cytosol] + H+ [periplasm] -> Formaldehyde [extracellular space] + H+ [cytosol] | several | - | k141_45_71 and k141_47_47 | -
Formaldehyde extrusion  pp | Formaldehyde [cytosol] + H+ [periplasm] -> Formaldehyde [periplasm] + H+ [cytosol] | several | - | k141_58_73 | -
Indole transport out via proton antiport  cytosolexternal | H+ [periplasm] + Indole [cytosol] -> H+ [cytosol] + Indole [extracellular space] | several | - | k141_58_28 or (k141_31_120 and k141_45_71 and k141_47_45) | -
Indole transport out via proton antiport  periplasmexternal | H+ [periplasm] + Indole [periplasm] -> H+ [cytosol] + Indole [extracellular space] | several | - | k141_58_28 or (k141_31_120 and k141_45_71 and k141_47_45) | -
M xylene  transport out via proton antiport  cytosolexternal | H+ [periplasm] + M-Xylene [cytosol] -> H+ [cytosol] + M-Xylene [extracellular space] | several | - | k141_58_28 or (k141_31_120 and k141_45_71 and k141_47_45) | -
M xylene transport out via proton antiport  periplasmexternal | H+ [periplasm] + M-Xylene [periplasm] -> H+ [cytosol] + M-Xylene [extracellular space] | several | - | k141_58_28 or (k141_31_120 and k141_45_71 and k141_47_45) | -
Phenylethanol extrusiont via ABC system | ATP [cytosol] + H2O [cytosol] + Phenylethyl alcohol [cytosol] -> ADP [cytosol] + H+ [cytosol] + Phenylethyl alcohol [extracellular space] + Phosphate [cytosol] | several | - | k141_43_62 | -
P xylene  transport out via proton antiport  cytosolexternal | H+ [periplasm] + P-methyltoluene [cytosol] -> H+ [cytosol] + P-methyltoluene [extracellular space] | several | - | k141_58_28 or (k141_31_120 and k141_45_71 and k141_47_45) | -
P xylene transport out via proton antiport  periplasmexternal | H+ [periplasm] + P-methyltoluene [periplasm] -> H+ [cytosol] + P-methyltoluene [extracellular space] | several | - | k141_58_28 or (k141_31_120 and k141_45_71 and k141_47_45) | -
Toluene  transport out via proton antiport  cytosolexternal | H+ [periplasm] + Toluene [cytosol] -> H+ [cytosol] + Toluene [extracellular space] | several | - | k141_58_28 or (k141_31_120 and k141_45_71 and k141_47_45) | -
Toluene transport out via proton antiport  periplasmexternal | H+ [periplasm] + Toluene [periplasm] -> H+ [cytosol] + Toluene [extracellular space] | several | - | k141_58_28 or (k141_31_120 and k141_45_71 and k141_47_45) | -
Tetracycline transport via TtgABC  system | H+ [periplasm] + Tetracycline [cytosol] -> H+ [cytosol] + Tetracycline [extracellular space] | several | - | k141_58_28 or (k141_31_120 and k141_45_71 and k141_47_45) | -

Genes: k141_58_28, k141_31_120, k141_45_71, k141_47_45, k141_43_62, k141_47_47, k141_58_73